981333.9 (emmamglass/ProbioticsAndWomensHealth): Pantothenate and CoA biosynthesis
Organism: Acinetobacter parvus DSM 16617 = CIP 108168
14 reactions and 14 genes.
The model file names no subsystems; reactions are grouped by the subsystem or pathway that their identifiers have in BiGG, VMH, KEGG or MetaCyc, so a group may be only a fragment of its pathway.
Gene identifiers with a prefix, such as ads:FPL17_11510, appear to be sequence matches in KEGG and can belong to other species.

1. Acetolactate Synthase (rxn33164_c), EC 2.2.1.6
   2 Pyruvate + H+ => ALCTT + CO2  (cytosol)
   Genes: ads:FPL17_11510 or ahl:AHTJS_13815

2. 2,3-Dihydroxy-3-Methylbutanoate:Nadp+ Oxidoreductase (Isomerizing) (rxn33637_c), EC 1.1.1.86
   NADPH + H+ + ALCTT <=> 2,3-Dihydroxy-isovalerate + NADP  (cytosol)
   Genes: ads:FPL17_11500

3. 2,3-Dihydroxy-3-methylbutanoate hydro-lyase (rxn32553_c), EC 4.2.1.9
   2,3-Dihydroxy-isovalerate => H2O + 3-Methyl-2-oxobutanoate  (cytosol)
   Genes: ahl:AHTJS_00155

4. 3-CH3-2-OXOBUTANOATE-OH-CH3-XFER-RXN (rxn30578_c), EC 2.1.2.11
   H2O + 3-Methyl-2-oxobutanoate + 5-10-Methylenetetrahydrofolate <=> 2-Dehydropantoate + Tetrahydrofolate  (cytosol)
   Genes: ajn:BVL33_04685

5. ATP:pantothenate 4'-phosphotransferase (rxn02128_c), EC 2.7.1.33, 2.7.1.34
   Pantetheine + ATP <=> Phosphopantetheine + ADP + H+  (cytosol)
   Genes: ads:FPL17_10375

6. Dephospho-CoA nucleotidohydrolase (rxn02176_c), EC 3.6.1.9
   Dephospho-CoA + H2O <=> Phosphopantetheine + AMP + 2 H+  (cytosol)
   Genes: hco:LOKO_01610 or psyy:DLE54_01375

7. Pantetheine-Phosphate Adenylyltransferase (rxn32643_c), EC 2.7.7.3
   ATP + Phosphopantetheine => PPi + Dephospho-CoA  (cytosol)
   Genes: ads:FPL17_09990 or mgos:DIU38_013430

8. Dephospho-Coa Kinase (rxn33067_c), EC 2.7.1.24
   ATP + Dephospho-CoA => ADP + CoA + H+  (cytosol)
   Genes: ntt:TAO_1727 or ahl:AHTJS_14865

9. ATP:pantothenate 4'-phosphotransferase (rxn03047_c), EC 2.7.1.33
   N-Pantothenoylcysteine + ATP <=> (R)-4'-Phosphopantothenoyl-L-cysteine + ADP + H+  (cytosol)
   Genes: ads:FPL17_10375

10. N-[(R)-4'-Phosphopantothenoyl]-L-cysteine carboxy-lyase (rxn02341_c), EC 4.1.1.36
   (R)-4'-Phosphopantothenoyl-L-cysteine + H+ => CO2 + Phosphopantetheine  (cytosol)
   Genes: ads:FPL17_11630

11. CoA:apo-[acyl-carrier-protein] pantetheinephosphotransferase (rxn06023_c), EC 2.7.8.-, 2.7.8.7
   apo-ACP + CoA <=> Adenosine 3-5-bisphosphate + ACP  (cytosol)
   Genes: ads:FPL17_17275

12. ATP:pantothenate 4-phosphotransferase (R03018_c)
   H2O [cytosol] + ATP [cytosol] + PAN [extracellular] => ADP [cytosol] + Phosphate [cytosol] + H+ [cytosol] + PAN [cytosol]

13. ATP:pantothenate 4'-phosphotransferase (rxn12510_c), EC 2.7.1.33
   PAN + ATP <=> 4-phosphopantothenate + ADP + H+  (cytosol)
   Genes: ads:FPL17_10375

14. (R)-4'-Phosphopantothenate:L-Cysteine Ligase (rxn09177_c), EC 6.3.2.5
   4-phosphopantothenate + CTP + L-Cysteine => PPi + CMP + 2 H+ + (R)-4'-Phosphopantothenoyl-L-cysteine  (cytosol)
   Genes: ads:FPL17_11630

Genes: ads:FPL17_11510, ahl:AHTJS_13815, hco:LOKO_01610, psyy:DLE54_01375, ads:FPL17_09990, mgos:DIU38_013430, ads:FPL17_10375, ads:FPL17_11500, ntt:TAO_1727, ahl:AHTJS_14865, ahl:AHTJS_00155, ajn:BVL33_04685, ads:FPL17_17275, ads:FPL17_11630